1236608.7 (emmamglass/Bacterial_Pathogens_GENRE_Database): Ether lipid metabolism
Organism: Moraxella catarrhalis BBH18
3 reactions and 2 genes.
The model file names no subsystems; reactions are grouped by the subsystem or pathway that their identifiers have in BiGG, VMH, KEGG or MetaCyc, so a group may be only a fragment of its pathway.
Gene identifiers with a prefix, such as pfg:AB870_00235, appear to be sequence matches in KEGG and can belong to other species.

1. R07385, EC 3.1.4.4
   Plasmenylethanolamine + H2O <=> Aminoethanol + 2-Acyl-1-(1-alkenyl)-sn-glycero-3-phosphate + H+  (cytosol)
   Genes: pfg:AB870_00235

2. Plasmanylcholine 2-acylhydrolase, EC 3.1.1.4
   1-Radyl-2-acyl-sn-glycero-3-phosphocholine + H2O <=> 1-Alkyl-sn-glycero-3-phosphocholine + Carboxylic acid + H+  (cytosol)
   Genes: mct:MCR_1385

3. Plasmenylethanolamine 2-acylhydrolase, EC 3.1.1.4
   H2O + Plasmenylethanolamine <=> 1-Alkenylglycerophosphoethanolamine + Carboxylic acid + H+  (cytosol)
   Genes: mct:MCR_1385